One subsystem of 938288.17 (emmamglass/ProbioticsAndWomensHealth), a genome-scale metabolic model of Fenollaria massiliensis: 9 reactions and 11 genes.
The model file names no subsystems; reactions are grouped by the subsystem or pathway that their identifiers have in BiGG, VMH, KEGG or MetaCyc, so a group may be only a fragment of its pathway.
The model names genes by KEGG entries, such as ndv:NDEV_1359. These are probably homologs, not this organism's own genes.

1. 2-hydroxy-6-ketononotrienedioate hydrolase, EC 3.7.1.-, 3.7.1.14
   2-Hydroxy-6-ketononatrienedioate + H2O → Fumarate + Oxopent-4-enoate + H+  (cytosol)
   Genes: ndv:NDEV_1359

2. 2-Hydroxy-6-Oxonona-2,4-Diene-1,9-Dioate Succinylhydrolase, EC 3.7.1.-, 3.7.1.14
   2-Hydroxy-6-oxonona-2,4-diene-1,9-dioate + H2O → Succinate + H+ + Oxopent-4-enoate  (cytosol)
   Genes: ndv:NDEV_1359

3. 2-phenylacetamide amidohydrolase, EC 3.5.1.4
   2-Phenylacetamide + H2O + H+ ⇌ NH3 + PACT  (cytosol)
   Genes: paea:R70723_07540 or lagg:B0E33_10030 or paef:R50345_07360 or vei:Veis_0353

4. Phenylacetate-Coa Ligase, EC 6.2.1.30
   PACT + ATP + CoA → Phenylacetyl-CoA + PPi + AMP + 2 H+  (cytosol)
   Genes: dwd:DSCW_47150 or dba:Dbac_1405 or dalk:DSCA_28400

5. N-Benzoylglycine amidohydrolase, EC 3.5.1.32
   Hippurate + H2O ⇌ Glycine + Benzoate  (cytosol)
   Genes: lap:ACP90_08685

6. Phenylalanine Transaminase, EC 2.6.1.1, 2.6.1.5, 2.6.1.57
   Phenylpyruvate + L-Glutamate ⇌ L-Phenylalanine + 2-Oxoglutarate  (cytosol)
   Genes: mdv:C5Q96_00430

7. Caffeoyl-CoA O-methyltransferase, EC 2.1.1.104
   Caffeoyl-CoA + S-Adenosyl-L-methionine ⇌ Feruloyl-CoA + S-Adenosyl-homocysteine + H+  (cytosol)
   Genes: fnu:FN0314

8. Succinyl-CoA:acetyl-CoA C-acyltransferase, EC 2.3.1.-, 2.3.1.16, 2.3.1.174
   Acetyl-CoA + Succinyl-CoA ⇌ 3-Oxoadipyl-CoA + CoA  (cytosol)

9. (S)-3-hydroxyacyl-CoA:NAD+ oxidoreductase, EC 1.1.1.157, 1.1.1.35
   (3S)-3-Hydroxyadipyl-CoA + NAD ⇌ NADH + H+ + 3-Oxoadipyl-CoA  (cytosol)

Genes: dwd:DSCW_47150, dba:Dbac_1405, dalk:DSCA_28400, ndv:NDEV_1359, paea:R70723_07540, lagg:B0E33_10030, paef:R50345_07360, vei:Veis_0353, lap:ACP90_08685, mdv:C5Q96_00430, fnu:FN0314

Subsystem: Phenylalanine metabolism